EX_glc__D_e10.0-EX_ade_e8.33Context_Model (extrevaro/e-merlin): Membrane Lipid Metabolism
Organism: Escherichia coli str. K-12 substr. MG1655
37 reactions and 14 genes.
The model file names no subsystems; reactions are grouped by the subsystem or pathway that their identifiers have in BiGG, VMH, KEGG or MetaCyc, so a group may be only a fragment of its pathway.

reaction | equation | compartment | EC | gene rule | PMID
Acetyl-CoA acyltransferase (hexadecanoyl-CoA), (r) | 3-Oxooctadecanoyl-CoA + Coenzyme A ⇌ Acetyl-CoA + Palmitoyl-CoA (n-C16:0CoA) | cytosol | - | fadI [b2342] or fadA [b3845] | -
Acetyl-CoA C-acetyltransferase | 2 Acetyl-CoA ⇌ Acetoacetyl-CoA + Coenzyme A | cytosol | 2.3.1.9 | atoB [b2224] or fadI [b2342] or fadA [b3845] | -
3-hydroxyacyl-CoA dehydrogenase (acetoacetyl-CoA) | Acetoacetyl-CoA + H+ + Nicotinamide adenine dinucleotide - reduced ⇌ (S)-3-Hydroxybutanoyl-CoA + Nicotinamide adenine dinucleotide | cytosol | 1.1.1.35 | fadJ [b2341] or fadB [b3846] | -
3-hydroxyacyl-CoA dehydratase (3-hydroxybutanoyl-CoA) | (S)-3-Hydroxybutanoyl-CoA ⇌ Crotonoyl-CoA + H2O | cytosol | 4.2.1.150, 4.2.1.17, 4.2.1.55 | fadJ [b2341] or fadB [b3846] | -
Acyl-CoA dehydrogenase (butanoyl-CoA) | Butanoyl-CoA + Flavin adenine dinucleotide oxidized ⇌ Crotonoyl-CoA + Flavin adenine dinucleotide reduced | cytosol | 1.3.3.6, 1.3.8.1, 1.3.8.7 | fadE [b0221] | -
Acetyl-CoA C-acyltransferase (butanoyl-CoA) (r) | Acetyl-CoA + Butanoyl-CoA ⇌ 3-Oxohexanoyl-CoA + Coenzyme A | cytosol | 2.3.1.16, 2.3.1.9 | fadI [b2342] or fadA [b3845] | -
3-hydroxyacyl-CoA dehydrogenase (3-oxohexanoyl-CoA) | 3-Oxohexanoyl-CoA + H+ + Nicotinamide adenine dinucleotide - reduced ⇌ (S)-3-Hydroxyhexanoyl-CoA + Nicotinamide adenine dinucleotide | cytosol | 1.1.1.211, 1.1.1.35 | fadJ [b2341] or fadB [b3846] | -
3-hydroxyacyl-CoA dehydratase (3-hydroxyhexanoyl-CoA) | (S)-3-Hydroxyhexanoyl-CoA ⇌ H2O + Trans-Hex-2-enoyl-CoA | cytosol | 4.2.1.17, 4.2.1.74 | fadJ [b2341] or fadB [b3846] | -
Acyl-CoA dehydrogenase (hexanoyl-CoA) | Flavin adenine dinucleotide oxidized + Hexanoyl-CoA (n-C6:0CoA) ⇌ Flavin adenine dinucleotide reduced + Trans-Hex-2-enoyl-CoA | cytosol | 1.3.99.3 | fadE [b0221] | -
Acetyl-CoA C-acyltransferase (hexanoyl-CoA) (r) | Acetyl-CoA + Hexanoyl-CoA (n-C6:0CoA) ⇌ 3-Oxooctanoyl-CoA + Coenzyme A | cytosol | 2.3.1.9 | fadI [b2342] or fadA [b3845] | -
3-hydroxyacyl-CoA dehydrogenase (3-oxooctanoyl-CoA) | 3-Oxooctanoyl-CoA + H+ + Nicotinamide adenine dinucleotide - reduced ⇌ (S)-3-Hydroxyoctanoyl-CoA + Nicotinamide adenine dinucleotide | cytosol | 1.1.1.211, 1.1.1.35 | fadJ [b2341] or fadB [b3846] | -
3-hydroxyacyl-CoA dehydratase (3-hydroxyoctanoyl-CoA) | (S)-3-Hydroxyoctanoyl-CoA ⇌ H2O + Trans-Oct-2-enoyl-CoA | cytosol | 4.2.1.17, 4.2.1.74 | fadJ [b2341] or fadB [b3846] | -
Acyl-CoA dehydrogenase (octanoyl-CoA) | Flavin adenine dinucleotide oxidized + Octanoyl-CoA (n-C8:0CoA) ⇌ Flavin adenine dinucleotide reduced + Trans-Oct-2-enoyl-CoA | cytosol | 1.3.3.6, 1.3.8.7, 1.3.8.8 | fadE [b0221] | -
Acetyl-CoA C-acyltransferase (octanoyl-CoA) (r) | Acetyl-CoA + Octanoyl-CoA (n-C8:0CoA) ⇌ 3-Oxodecanoyl-CoA + Coenzyme A | cytosol | 2.3.1.16, 2.3.1.9 | fadI [b2342] or fadA [b3845] | -
3-hydroxyacyl-CoA dehydrogenase (3-oxodecanoyl-CoA) | 3-Oxodecanoyl-CoA + H+ + Nicotinamide adenine dinucleotide - reduced ⇌ (S)-3-Hydroxydecanoyl-CoA + Nicotinamide adenine dinucleotide | cytosol | 1.1.1.211, 1.1.1.35 | fadJ [b2341] or fadB [b3846] | -
3-hydroxyacyl-CoA dehydratase (3-hydroxydecanoyl-CoA) | (S)-3-Hydroxydecanoyl-CoA ⇌ Trans-Dec-2-enoyl-CoA + H2O | cytosol | 4.2.1.17, 4.2.1.74 | fadJ [b2341] or fadB [b3846] | -
Acyl-CoA dehydrogenase (decanoyl-CoA) | Decanoyl-CoA (n-C10:0CoA) + Flavin adenine dinucleotide oxidized ⇌ Trans-Dec-2-enoyl-CoA + Flavin adenine dinucleotide reduced | cytosol | 1.3.99.3 | fadE [b0221] | -
Acetyl-CoA C-acyltransferase (decanoyl-CoA) (r) | Acetyl-CoA + Decanoyl-CoA (n-C10:0CoA) ⇌ 3-Oxododecanoyl-CoA + Coenzyme A | cytosol | 2.3.1.9 | fadI [b2342] or fadA [b3845] | -
3-hydroxyacyl-CoA dehydrogenase (3-oxododecanoyl-CoA) | 3-Oxododecanoyl-CoA + H+ + Nicotinamide adenine dinucleotide - reduced ⇌ (S)-3-Hydroxydodecanoyl-CoA + Nicotinamide adenine dinucleotide | cytosol | 1.1.1.211, 1.1.1.35 | fadJ [b2341] or fadB [b3846] | -
3-hydroxyacyl-CoA dehydratase (3-hydroxydodecanoyl-CoA) | (S)-3-Hydroxydodecanoyl-CoA ⇌ Trans-Dodec-2-enoyl-CoA + H2O | cytosol | 4.2.1.17, 4.2.1.74 | fadJ [b2341] or fadB [b3846] | -
Acyl-CoA dehydrogenase (dodecanoyl-CoA) | Dodecanoyl-CoA (n-C12:0CoA) + Flavin adenine dinucleotide oxidized ⇌ Trans-Dodec-2-enoyl-CoA + Flavin adenine dinucleotide reduced | cytosol | 1.3.3.6, 1.3.8.7, 1.3.8.8 | fadE [b0221] | -
Acetyl-CoA C-acyltransferase (dodecanoyl-CoA) (r) | Acetyl-CoA + Dodecanoyl-CoA (n-C12:0CoA) ⇌ 3-Oxotetradecanoyl-CoA + Coenzyme A | cytosol | 2.3.1.16, 2.3.1.9 | fadI [b2342] or fadA [b3845] | -
3-hydroxyacyl-CoA dehydrogenase (3-oxotetradecanoyl-CoA) | 3-Oxotetradecanoyl-CoA + H+ + Nicotinamide adenine dinucleotide - reduced ⇌ (S)-3-Hydroxytetradecanoyl-CoA + Nicotinamide adenine dinucleotide | cytosol | 1.1.1.211, 1.1.1.35 | fadJ [b2341] or fadB [b3846] | -
3-hydroxyacyl-CoA dehydratase (3-hydroxytetradecanoyl-CoA) | (S)-3-Hydroxytetradecanoyl-CoA ⇌ H2O + Trans-Tetradec-2-enoyl-CoA | cytosol | 4.2.1.17, 4.2.1.74 | fadJ [b2341] or fadB [b3846] | -
Acyl-CoA dehydrogenase (tetradecanoyl-CoA) | Flavin adenine dinucleotide oxidized + Tetradecanoyl-CoA (n-C14:0CoA) ⇌ Flavin adenine dinucleotide reduced + Trans-Tetradec-2-enoyl-CoA | cytosol | 1.3.3.6, 1.3.8.7, 1.3.8.8 | fadE [b0221] | -
Acetyl-CoA C-acyltransferase (tetradecanoyl-CoA) (r) | Acetyl-CoA + Tetradecanoyl-CoA (n-C14:0CoA) ⇌ 3-Oxohexadecanoyl-CoA + Coenzyme A | cytosol | 2.3.1.155, 2.3.1.16, 2.3.1.9 | fadI [b2342] or fadA [b3845] | -
3-hydroxyacyl-CoA dehydrogenase (3-oxohexadecanoyl-CoA) | 3-Oxohexadecanoyl-CoA + H+ + Nicotinamide adenine dinucleotide - reduced ⇌ (S)-3-Hydroxyhexadecanoyl-CoA + Nicotinamide adenine dinucleotide | cytosol | 1.1.1.211, 1.1.1.35 | fadJ [b2341] or fadB [b3846] | -
3-hydroxyacyl-CoA dehydratase (3-hydroxyhexadecanoyl-CoA) | (S)-3-Hydroxyhexadecanoyl-CoA ⇌ H2O + Trans-Hexadec-2-enoyl-CoA | cytosol | 4.2.1.17, 4.2.1.74 | fadJ [b2341] or fadB [b3846] | -
Acyl-CoA dehydrogenase (hexadecanoyl-CoA) | Flavin adenine dinucleotide oxidized + Palmitoyl-CoA (n-C16:0CoA) ⇌ Flavin adenine dinucleotide reduced + Trans-Hexadec-2-enoyl-CoA | cytosol | 1.3.3.6, 1.3.8.7, 1.3.8.8 | fadE [b0221] | -
3-cis-2-trans-enoyl-CoA isomerase | Hexadecenoyl-CoA (n-C16:1CoA) ⇌ Trans-Hexadec-2-enoyl-CoA | cytosol | 5.3.3.8 | fadB [b3846] | -
Acetyl-CoA carboxylase | Acetyl-CoA + ATP C10H12N5O13P3 + Bicarbonate → ADP C10H12N5O10P2 + H+ + Malonyl CoA C24H33N7O19P3S + Phosphate | cytosol | 6.4.1.2 | accA [b0185] and accD [b2316] and accB [b3255] and accC [b3256] | -
Malonyl-CoA-ACP transacylase | Acyl carrier protein + Malonyl CoA C24H33N7O19P3S ⇌ Coenzyme A + Malonyl-[acyl-carrier protein] | cytosol | 2.3.1.-, 2.3.1.0, 2.3.1.39 | fabD [b1092] and acpP [b1094] | -
Beta-ketoacyl-ACP synthase | Acetyl-ACP + H+ + Malonyl-[acyl-carrier protein] → Acyl carrier protein + Acetoacetyl-ACP + CO2 | cytosol | 2.3.1.-, 2.3.1.179, 2.3.1.180 | fabF [b1095] or fabB [b2323] | -
Malonyl-ACP decarboxylase | H+ + Malonyl-[acyl-carrier protein] → Acetyl-ACP + CO2 | cytosol | 2.3.1, 4.1.1.87 | fabB [b2323] | -
3-cis-2-trans-enoyl-CoA isomerase | Octadecenoyl-CoA (n-C18:1CoA) ⇌ Trans-Octadec-2-enoyl-CoA | cytosol | 5.3.3.8 | fadB [b3846] | -
3-hydroxyacyl-CoA dehydratase (3-hydroxyoctadecanoyl-CoA) | (S)-3-Hydroxyoctadecanoyl-CoA ⇌ H2O + Trans-Octadec-2-enoyl-CoA | cytosol | 4.2.1.134, 4.2.1.17 | fadJ [b2341] or fadB [b3846] | -
3-hydroxyacyl-CoA dehydrogenase (3-oxooctadecanoyl-CoA), peroxisomal | 3-Oxooctadecanoyl-CoA + H+ + Nicotinamide adenine dinucleotide - reduced ⇌ (S)-3-Hydroxyoctadecanoyl-CoA + Nicotinamide adenine dinucleotide | cytosol | 1.1.1.35 | fadJ [b2341] or fadB [b3846] | -